# Biosynthesis of secondary metabolites - Providencia huaxiensis (part 2 of 3)
KEGG pathway prq01110
Organism: Providencia huaxiensis (Prokaryotes > Bacteria > Enterobacteria > Providencia)
Projected from a reference pathway through KEGG orthologs, so not all of it need apply to this organism.

Glyoxylate cycle (module M00012, complete in this genome):
Step 3: cis-Aconitate <=> Isocitrate. Isocitrate <=> cis-Aconitate + H2O (R01900, EC 4.2.1.3). Catalysed by aconitate hydratase: acnA; aconitate hydratase 2 / 2-methylisocitrate dehydratase: acnB.
Step 4: Isocitrate <=> Glyoxylate. Isocitrate <=> Succinate + Glyoxylate (R00479, EC 4.1.3.1). Catalysed by isocitrate/methylisocitrate lyase: aceA (CYG50_14010).
Step 5: Acetyl-CoA + Glyoxylate <=> (S)-Malate. (S)-Malate + CoA <=> Acetyl-CoA + H2O + Glyoxylate (R00472, EC 2.3.3.9). Catalysed by malate synthase: aceB (CYG50_14015).
Step 6: (S)-Malate <=> Oxaloacetate. (S)-Malate + NAD+ <=> Oxaloacetate + NADH + H+ (R00342, EC 1.1.1.37). Catalysed by malate dehydrogenase: mdh (CYG50_18105).

Threonine biosynthesis, aspartate => homoserine => threonine (module M00018, complete in this genome):
Step 1: L-Aspartate <=> 4-Phospho-L-aspartate. ATP + L-Aspartate <=> ADP + 4-Phospho-L-aspartate (R00480, EC 2.7.2.4). Catalysed by aspartate kinase: lysC (CYG50_13955); bifunctional aspartokinase / homoserine dehydrogenase 1: thrA (CYG50_12385); bifunctional aspartokinase / homoserine dehydrogenase 2: CYG50_17140.
Step 2: 4-Phospho-L-aspartate <=> L-Aspartate 4-semialdehyde. L-Aspartate 4-semialdehyde + Orthophosphate + NADP+ <=> 4-Phospho-L-aspartate + NADPH + H+ (R02291, EC 1.2.1.11). Catalysed by aspartate-semialdehyde dehydrogenase: asd (CYG50_16155).
Step 3: L-Aspartate 4-semialdehyde <=> L-Homoserine. L-Homoserine + NAD+ <=> L-Aspartate 4-semialdehyde + NADH + H+ (R01773, EC 1.1.1.3). Catalysed by bifunctional aspartokinase / homoserine dehydrogenase 1: thrA; bifunctional aspartokinase / homoserine dehydrogenase 2: CYG50_17140. Alternatively: L-Homoserine + NADP+ <=> L-Aspartate 4-semialdehyde + NADPH + H+ (R01775, EC 1.1.1.3). Catalysed by bifunctional aspartokinase / homoserine dehydrogenase 1: thrA; bifunctional aspartokinase / homoserine dehydrogenase 2: CYG50_17140.
Step 4: L-Homoserine <=> O-Phospho-L-homoserine. ATP + L-Homoserine <=> ADP + O-Phospho-L-homoserine (R01771, EC 2.7.1.39). Catalysed by homoserine kinase: thrB (CYG50_12380).
Step 5: O-Phospho-L-homoserine <=> L-Threonine. O-Phospho-L-homoserine + H2O <=> L-Threonine + Orthophosphate (R01466, EC 4.2.3.1). Catalysed by threonine synthase: thrC (CYG50_12375).

Pantothenate biosynthesis, valine/L-aspartate => pantothenate (module M00119, complete in this genome):
Step 1: L-Valine <=> 3-Methyl-2-oxobutanoic acid. Reaction R01214 (CYG50_17585), as in step 5 of module M00019.
Step 2: 3-Methyl-2-oxobutanoic acid <=> 2-Dehydropantoate. 5,10-Methylenetetrahydrofolate + 3-Methyl-2-oxobutanoic acid + H2O <=> Tetrahydrofolate + 2-Dehydropantoate (R01226, EC 2.1.2.11). Catalysed by 3-methyl-2-oxobutanoate hydroxymethyltransferase: panB (CYG50_21365).
Step 3: 2-Dehydropantoate <=> (R)-Pantoate. (R)-Pantoate + NADP+ <=> 2-Dehydropantoate + NADPH + H+ (R02472, EC 1.1.1.169). Catalysed by 2-dehydropantoate 2-reductase: panE (CYG50_11930).
Step 4: New starting compound: L-Aspartate <=> beta-Alanine. L-Aspartate <=> beta-Alanine + CO2 (R00489, EC 4.1.1.11, 4.1.1.15). Catalysed by aspartate 1-decarboxylase: panD (CYG50_21355); glutamate decarboxylase: CYG50_17160.
Step 5: (R)-Pantoate + beta-Alanine <=> Pantothenate. ATP + (R)-Pantoate + beta-Alanine <=> AMP + Diphosphate + Pantothenate (R02473, EC 6.3.2.1). Catalysed by pantoate--beta-alanine ligase: panC (CYG50_21360).

Leucine biosynthesis, 2-oxoisovalerate => 2-oxoisocaproate (module M00432, complete in this genome):
Step 1: 3-Methyl-2-oxobutanoic acid + Acetyl-CoA <=> alpha-Isopropylmalate. alpha-Isopropylmalate + CoA <=> Acetyl-CoA + 3-Methyl-2-oxobutanoic acid + H2O (R01213, EC 2.3.3.13). Catalysed by 2-isopropylmalate synthase: leuA (CYG50_22505).
Step 2: alpha-Isopropylmalate <=> (2R,3S)-3-Isopropylmalate. alpha-Isopropylmalate <=> 2-Isopropylmaleate + H2O (R03968, EC 4.2.1.33). Catalysed by 3-isopropylmalate/(R)-2-methylmalate dehydratase large subunit: leuC (CYG50_22495); 3-isopropylmalate/(R)-2-methylmalate dehydratase small subunit: leuD (CYG50_22490). Then: (2R,3S)-3-Isopropylmalate <=> 2-Isopropylmaleate + H2O (R04001, EC 4.2.1.33). Catalysed by 3-isopropylmalate/(R)-2-methylmalate dehydratase large subunit: leuC; 3-isopropylmalate/(R)-2-methylmalate dehydratase small subunit: leuD.
Step 3: (2R,3S)-3-Isopropylmalate => 4-Methyl-2-oxopentanoate. (2R,3S)-3-Isopropylmalate + NAD+ <=> (2S)-2-Isopropyl-3-oxosuccinate + NADH + H+ (R04426, EC 1.1.1.85). Catalysed by 3-isopropylmalate dehydrogenase: leuB (CYG50_22500). Then: 4-Methyl-2-oxopentanoate + CO2 <=> (2S)-2-Isopropyl-3-oxosuccinate (R01652). Non-enzymatic.

Phenylalanine biosynthesis, chorismate => phenylpyruvate => phenylalanine (module M00024, complete in this genome):
Step 1: Chorismate <=> Prephenate (R01715, EC 5.4.99.5). Catalysed by chorismate mutase / prephenate dehydratase: pheA (CYG50_10790); chorismate mutase / prephenate dehydrogenase: tyrA (CYG50_10800).
Step 2: Prephenate <=> Phenylpyruvate. Prephenate <=> Phenylpyruvate + H2O + CO2 (R01373, EC 4.2.1.51). Catalysed by chorismate mutase / prephenate dehydratase: pheA.
Step 3: Phenylpyruvate <=> L-Phenylalanine. L-Phenylalanine + 2-Oxoglutarate <=> Phenylpyruvate + L-Glutamate (R00694, EC 2.6.1.1, 2.6.1.57, 2.6.1.9). Catalysed by aspartate aminotransferase: CYG50_09325; histidinol-phosphate aminotransferase: CYG50_03755, hisC; aromatic-amino-acid transaminase: CYG50_13365.

Cysteine biosynthesis, serine => cysteine (module M00021, complete in this genome):
Step 1: L-Serine <=> O-Acetyl-L-serine. L-Serine + Acetyl-CoA <=> O-Acetyl-L-serine + CoA (R00586, EC 2.3.1.30). Catalysed by serine O-acetyltransferase: cysE (CYG50_16575).
Step 2: O-Acetyl-L-serine + Hydrogen sulfide <=> L-Cysteine. O-Acetyl-L-serine + Hydrogen sulfide <=> L-Cysteine + Acetate (R00897, EC 2.5.1.47). Catalysed by cysteine synthase: cysK (CYG50_02250).

C10-C20 isoprenoid biosynthesis, bacteria (module M00364, complete in this genome):
Step 1: Dimethylallyl diphosphate + Isopentenyl diphosphate <=> Geranyl diphosphate. Dimethylallyl diphosphate + Isopentenyl diphosphate <=> Diphosphate + Geranyl diphosphate (R01658, EC 2.5.1.1). Catalysed by farnesyl diphosphate synthase: ispA (CYG50_11960).
Step 2: Geranyl diphosphate + Isopentenyl diphosphate <=> trans,trans-Farnesyl diphosphate. Geranyl diphosphate + Isopentenyl diphosphate <=> Diphosphate + trans,trans-Farnesyl diphosphate (R02003, EC 2.5.1.10). Catalysed by farnesyl diphosphate synthase: ispA.
Step 3: trans,trans-Farnesyl diphosphate + Isopentenyl diphosphate <=> Geranylgeranyl diphosphate. Reaction R02061. No gene is listed for this step.

Lysine biosynthesis, DAP aminotransferase pathway, aspartate => lysine (module M00527, partly present):
Step 1: L-Aspartate <=> 4-Phospho-L-aspartate. Reaction R00480 (lysC, thrA, CYG50_17140), as in step 1 of module M00018.
Step 2: 4-Phospho-L-aspartate <=> L-Aspartate 4-semialdehyde. Reaction R02291 (asd), as in step 2 of module M00018.
Step 3: L-Aspartate 4-semialdehyde <=> (2S,4S)-4-Hydroxy-2,3,4,5-tetrahydrodipicolinate. L-Aspartate 4-semialdehyde + Pyruvate <=> (2S,4S)-4-Hydroxy-2,3,4,5-tetrahydrodipicolinate + H2O (R10147, EC 4.3.3.7). Catalysed by 4-hydroxy-tetrahydrodipicolinate synthase: dapA (CYG50_03945), dapA (CYG50_06825).
Step 4: (2S,4S)-4-Hydroxy-2,3,4,5-tetrahydrodipicolinate <=> 2,3,4,5-Tetrahydrodipicolinate. 2,3,4,5-Tetrahydrodipicolinate + NAD+ + H2O <=> (2S,4S)-4-Hydroxy-2,3,4,5-tetrahydrodipicolinate + NADH + H+ (R04198, EC 1.17.1.8). Catalysed by 4-hydroxy-tetrahydrodipicolinate reductase: dapB (CYG50_12230). Alternatively: 2,3,4,5-Tetrahydrodipicolinate + NADP+ + H2O <=> (2S,4S)-4-Hydroxy-2,3,4,5-tetrahydrodipicolinate + NADPH + H+ (R04199, EC 1.17.1.8). Catalysed by 4-hydroxy-tetrahydrodipicolinate reductase: dapB.
Step 5: 2,3,4,5-Tetrahydrodipicolinate <=> LL-2,6-Diaminoheptanedioate. Reaction R07613. No gene is listed for this step.
Step 6: LL-2,6-Diaminoheptanedioate <=> meso-2,6-Diaminoheptanedioate (R02735, EC 5.1.1.7). Catalysed by diaminopimelate epimerase: dapF (CYG50_17760).
Step 7: meso-2,6-Diaminoheptanedioate <=> L-Lysine. meso-2,6-Diaminoheptanedioate <=> L-Lysine + CO2 (R00451, EC 4.1.1.20). Catalysed by diaminopimelate decarboxylase: lysA (CYG50_11025).

Ornithine-ammonia cycle (module M00978, partly present):
Step 1: Ammonia <=> L-Glutamine. ATP + L-Glutamate + Ammonia <=> ADP + Orthophosphate + L-Glutamine (R00253, EC 6.3.1.2). Catalysed by glutamine synthetase: CYG50_14735.
Step 2: L-Glutamine <=> Carbamoyl phosphate. 2 ATP + L-Glutamine + HCO3- + H2O <=> 2 ADP + Orthophosphate + L-Glutamate + Carbamoyl phosphate (R00575, EC 6.3.5.5). Catalysed by carbamoyl-phosphate synthase large subunit: carB (CYG50_12220); carbamoyl-phosphate synthase small subunit: carA (CYG50_12225).
Step 3: Carbamoyl phosphate <=> L-Citrulline. Carbamoyl phosphate + L-Ornithine <=> Orthophosphate + L-Citrulline (R01398, EC 2.1.3.3). Catalysed by ornithine carbamoyltransferase: argF (CYG50_18400).
Step 4: L-Citrulline <=> N-(L-Arginino)succinate. ATP + L-Citrulline + L-Aspartate <=> AMP + Diphosphate + N-(L-Arginino)succinate (R01954, EC 6.3.4.5). Catalysed by argininosuccinate synthase: CYG50_17185.
Step 5: N-(L-Arginino)succinate <=> L-Arginine. N-(L-Arginino)succinate <=> Fumarate + L-Arginine (R01086, EC 4.3.2.1). Catalysed by argininosuccinate lyase: argH (CYG50_17190).
Step 6: L-Arginine <=> CO2 + Ammonia. Reaction R13308. No gene is listed for this step.

dTDP-L-Rha biosynthesis, Glc-1P => dTDP-L-Rha (module M00793, partly present):
Step 1: D-Glucose 1-phosphate <=> dTDP-glucose. dTTP + D-Glucose 1-phosphate <=> Diphosphate + dTDP-glucose (R02328, EC 2.7.7.24). Catalysed by glucose-1-phosphate thymidylyltransferase: rfbA (CYG50_17660).
Step 2: dTDP-glucose <=> dTDP-4-oxo-6-deoxy-D-glucose. dTDP-glucose <=> dTDP-4-oxo-6-deoxy-D-glucose + H2O (R06513, EC 4.2.1.46). Catalysed by dTDP-glucose 4,6-dehydratase: rffG (CYG50_17655).
Step 3: dTDP-4-oxo-6-deoxy-D-glucose <=> dTDP-4-dehydro-beta-L-rhamnose. Reaction R06514. No gene is listed for this step.
Step 4: dTDP-4-dehydro-beta-L-rhamnose <=> dTDP-L-rhamnose. Reaction R02777. No gene is listed for this step.

Further reactions:
3-Oxo-OPC8-CoA <=> OPC6-CoA. OPC6-CoA + Acetyl-CoA <=> CoA + 3-Oxo-OPC8-CoA (R07891, EC 2.3.1.16). Catalysed by acetyl-CoA acyltransferase: fadI (CYG50_02430), fadA (CYG50_13160).
3-Oxo-OPC6-CoA <=> OPC4-CoA. OPC4-CoA + Acetyl-CoA <=> CoA + 3-Oxo-OPC6-CoA (R07895, EC 2.3.1.16). Catalysed by acetyl-CoA acyltransferase: fadI, fadA.
3-Oxo-OPC4-CoA <=> (+)-7-Isojasmonic acid CoA. (+)-7-Isojasmonic acid CoA + Acetyl-CoA <=> CoA + 3-Oxo-OPC4-CoA (R07899, EC 2.3.1.16). Catalysed by acetyl-CoA acyltransferase: fadI, fadA.
Acetyl-CoA <=> Acetoacetyl-CoA. 2 Acetyl-CoA <=> CoA + Acetoacetyl-CoA (R00238, EC 2.3.1.16, 2.3.1.9). Catalysed by acetyl-CoA C-acetyltransferase: CYG50_18800; acetyl-CoA acyltransferase: fadI, fadA.
trans-Anhydromevalonate 5-phosphate <=> Isopentenyl phosphate. trans-Anhydromevalonate 5-phosphate <=> Isopentenyl phosphate + CO2 (R12895, EC 4.1.1.126). Catalysed by flavin prenyltransferase: CYG50_02615.
2-Phosphoglycolate <=> Glycolate. 2-Phosphoglycolate + H2O <=> Glycolate + Orthophosphate (R01334, EC 3.1.3.18). Catalysed by phosphoglycolate phosphatase: CYG50_15710.
Hydrogen peroxide <=> Oxygen. 2 Hydrogen peroxide <=> Oxygen + 2 H2O (R00009, EC 1.11.1.6). Catalysed by catalase: CYG50_02805.
Glycine <=> L-Serine. 5,10-Methylenetetrahydrofolate + Glycine + H2O <=> Tetrahydrofolate + L-Serine (R00945, EC 2.1.2.1). Catalysed by glycine hydroxymethyltransferase: CYG50_01975.
Hydroxypyruvate <=> D-Glycerate. D-Glycerate + NAD+ <=> Hydroxypyruvate + NADH + H+ (R01388, EC 1.1.1.81). Catalysed by glyoxylate/hydroxypyruvate/2-ketogluconate reductase: CYG50_19010; glyoxylate/hydroxypyruvate reductase: ghrA (CYG50_06805).
Hydroxypyruvate <=> D-Glycerate. D-Glycerate + NADP+ <=> Hydroxypyruvate + NADPH + H+ (R01392, EC 1.1.1.79, 1.1.1.81). Catalysed by glyoxylate/hydroxypyruvate/2-ketogluconate reductase: CYG50_19010; glyoxylate/hydroxypyruvate reductase: ghrA.
Glycine <=> Ammonia. Glycine + Tetrahydrofolate + NAD+ <=> 5,10-Methylenetetrahydrofolate + Ammonia + CO2 + NADH + H+ (R01221, EC 1.4.1.27). Catalysed by glycine cleavage system P protein (glycine dehydrogenase): gcvP (CYG50_22815); dihydrolipoyl dehydrogenase: lpdA (CYG50_22695); glycine cleavage system T protein (aminomethyltransferase): gcvT (CYG50_22805); glycine cleavage system H protein: gcvH (CYG50_22810).
3,4-Dihydroxy-L-phenylalanine <=> 4,5-seco-Dopa. 3,4-Dihydroxy-L-phenylalanine + Oxygen <=> 4,5-seco-Dopa (R08836, EC 1.13.11.-). Catalysed by 4,5-DOPA dioxygenase extradiol: ygiD (CYG50_20440).
D-Fructose 6-phosphate <=> D-Mannose 6-phosphate. D-Mannose 6-phosphate <=> D-Fructose 6-phosphate (R00772, EC 5.3.1.8). Catalysed by mannose-6-phosphate isomerase: manA (CYG50_05055).
Anthraniloyl-CoA <=> 2-Methylquinolin-4-ol. Anthraniloyl-CoA + 2 Malonyl-CoA <=> 2-Methylquinolin-4-ol + 3 CO2 + 3 CoA (R12049, EC 2.3.1.-). Catalysed by acyl carrier protein: acpP (CYG50_03230), CYG50_15200, CYG50_18700.
Indoleglycerol phosphate <=> Indole. Indoleglycerol phosphate <=> Indole + D-Glyceraldehyde 3-phosphate (R02340, EC 4.2.1.20). Catalysed by tryptophan synthase alpha chain: trpA; tryptophan synthase beta chain: trpB.
L-Methionine <=> S-Adenosyl-L-methionine. Orthophosphate + Diphosphate + S-Adenosyl-L-methionine <=> ATP + L-Methionine + H2O (R00177, EC 2.5.1.6). Catalysed by S-adenosylmethionine synthetase: metK (CYG50_22440).
Prephenate <=> L-Arogenate. Oxaloacetate + L-Arogenate <=> L-Aspartate + Prephenate (R01731, EC 2.6.1.57). Catalysed by aromatic-amino-acid transaminase: CYG50_13365.
L-Arogenate <=> L-Phenylalanine. L-Arogenate <=> L-Phenylalanine + H2O + CO2 (R00691, EC 4.2.1.51). Catalysed by chorismate mutase / prephenate dehydratase: pheA.
L-Glutamate + L-Cysteine => gamma-L-Glutamyl-L-cysteine. ATP + L-Glutamate + L-Cysteine <=> ADP + Orthophosphate + gamma-L-Glutamyl-L-cysteine (R00894, EC 6.3.2.2). Catalysed by glutamate---cysteine ligase: CYG50_10855.
trans,trans-Farnesyl diphosphate <=> di-trans,poly-cis-Undecaprenyl diphosphate. trans,trans-Farnesyl diphosphate + 8 Isopentenyl diphosphate <=> di-trans,poly-cis-Undecaprenyl diphosphate + 8 Diphosphate (R06447, EC 2.5.1.31). Catalysed by undecaprenyl diphosphate synthase: uppS (CYG50_20780).
trans,trans-Farnesyl diphosphate <=> all-trans-Octaprenyl diphosphate. trans,trans-Farnesyl diphosphate + 5 Isopentenyl diphosphate <=> all-trans-Octaprenyl diphosphate + 5 Diphosphate (R09248, EC 2.5.1.90). Catalysed by octaprenyl-diphosphate synthase: ispB (CYG50_18125).
Acyl-carrier protein + Malonyl-CoA <=> Malonyl-[acyl-carrier protein]. Malonyl-CoA + Acyl-carrier protein <=> CoA + Malonyl-[acyl-carrier protein] (R01626, EC 2.3.1.39). Catalysed by [acyl-carrier-protein] S-malonyltransferase: fabD (CYG50_03220).
Acetyl-CoA <=> Malonyl-CoA. ATP + Acetyl-CoA + HCO3- <=> ADP + Orthophosphate + Malonyl-CoA (R00742, EC 6.4.1.2). Catalysed by acetyl-CoA carboxylase, biotin carboxylase subunit: accC (CYG50_19730); acetyl-CoA carboxylase carboxyl transferase subunit alpha: accA (CYG50_05645), accA (CYG50_20835); acetyl-CoA carboxylase carboxyl transferase subunit beta: accD (CYG50_02585); acetyl-CoA carboxylase biotin carboxyl carrier protein: accB (CYG50_22945); acetyl-CoA/propionyl-CoA/long-chain acyl-CoA carboxylase, biotin carboxylase, biotin carboxyl carrier protein: CYG50_02925.
Acetate <=> Acetyl-CoA. ATP + Acetate + CoA <=> AMP + Diphosphate + Acetyl-CoA (R00235, EC 6.2.1.1). Catalysed by acetyl-CoA synthetase: acs (CYG50_15825).
Propanoyl-CoA + Acetyl-CoA <=> 2-Methylacetoacetyl-CoA. Propanoyl-CoA + Acetyl-CoA <=> CoA + 2-Methylacetoacetyl-CoA (R00927, EC 2.3.1.16). Catalysed by acetyl-CoA acyltransferase: fadI, fadA.
Malonyl-CoA <=> Dodecanoyl-[acyl-carrier protein]. Malonyl-CoA + Acetyl-CoA <=> Dodecanoyl-[acyl-carrier protein] (R11671). Catalysed by 3-oxoacyl-[acyl-carrier protein] reductase: fabG (CYG50_03225), CYG50_15720, CYG50_16700, CYG50_18705, fabG (CYG50_18795); [acyl-carrier-protein] S-malonyltransferase: fabD.
4-Hydroxybenzoyl-CoA <=> 4-Hydroxybenzoate. 4-Hydroxybenzoyl-CoA + H2O <=> 4-Hydroxybenzoate + CoA (R01301, EC 3.1.2.23). Catalysed by 4-hydroxybenzoyl-CoA thioesterase: CYG50_13610.
L-Aspartate <=> Oxaloacetate. L-Aspartate + 2-Oxoglutarate <=> Oxaloacetate + L-Glutamate (R00355, EC 2.6.1.1). Catalysed by aspartate aminotransferase: CYG50_09325.
Oxaloacetate <=> Phosphoenolpyruvate. ATP + Oxaloacetate <=> ADP + Phosphoenolpyruvate + CO2 (R00341, EC 4.1.1.49). Catalysed by phosphoenolpyruvate carboxykinase (ATP): pckA (CYG50_15635).
Phosphoenolpyruvate + Glycerone <=> Pyruvate + Glycerone phosphate (R01012, EC 2.7.1.121). Catalysed by phosphoenolpyruvate---glycerone phosphotransferase subunit DhaK: CYG50_08025.
Pyruvate <=> Phosphoenolpyruvate. ATP + Pyruvate + H2O <=> AMP + Phosphoenolpyruvate + Orthophosphate (R00199, EC 2.7.9.2). Catalysed by pyruvate, water dikinase: ppsA (CYG50_07490).
Pyruvate <=> Phosphoenolpyruvate. ATP + Pyruvate <=> ADP + Phosphoenolpyruvate (R00200, EC 2.7.1.40). Catalysed by pyruvate kinase: pyk (CYG50_06330), pykF (CYG50_07425).
Pyruvate <=> Acetyl-CoA. Pyruvate + CoA + NAD+ <=> Acetyl-CoA + CO2 + NADH + H+ (R00209, EC 1.2.1.104). Catalysed by pyruvate dehydrogenase E1 component: aceE (CYG50_22685); dihydrolipoyl dehydrogenase: lpdA; pyruvate dehydrogenase E2 component (dihydrolipoyllysine-residue acetyltransferase): aceF (CYG50_22690).
4-Coumarate <=> 4-Hydroxystyrene. 4-Coumarate <=> 4-Hydroxystyrene + CO2 (R02952, EC 4.1.1.102). Catalysed by flavin prenyltransferase: CYG50_02615.
L-Tyrosine <=> 3-(4-Hydroxyphenyl)pyruvate. L-Tyrosine + 2-Oxoglutarate <=> 3-(4-Hydroxyphenyl)pyruvate + L-Glutamate (R00734, EC 2.6.1.1, 2.6.1.57, 2.6.1.9). Catalysed by aspartate aminotransferase: CYG50_09325; histidinol-phosphate aminotransferase: CYG50_03755, hisC; aromatic-amino-acid transaminase: CYG50_13365.
Dimethylallyl diphosphate <=> tRNA containing 6-isopentenyladenosine. Dimethylallyl diphosphate + tRNA adenine <=> Diphosphate + tRNA containing 6-isopentenyladenosine (R01122, EC 2.5.1.75). Catalysed by tRNA dimethylallyltransferase: miaA (CYG50_17925).
Dimethylallyl diphosphate <=> 1-Hydroxy-2-methyl-2-butenyl 4-diphosphate. Dimethylallyl diphosphate + 2 Oxidized ferredoxin + H2O <=> 1-Hydroxy-2-methyl-2-butenyl 4-diphosphate + 2 Reduced ferredoxin + 2 H+ (R08210, EC 1.17.7.4). Catalysed by 4-hydroxy-3-methylbut-2-en-1-yl diphosphate reductase: ispH.
Diacetyl <=> (S)-Acetoin. Diacetyl + NADH + H+ <=> (S)-Acetoin + NAD+ (R09078, EC 1.1.1.304). Catalysed by meso-butanediol dehydrogenase / (S,S)-butanediol dehydrogenase / diacetyl reductase: CYG50_22460.
L-Valine <=> 3-Methyl-2-oxobutanoic acid. L-Valine + Pyruvate <=> 3-Methyl-2-oxobutanoic acid + L-Alanine (R01215, EC 2.6.1.66). Catalysed by valine--pyruvate aminotransferase: CYG50_14635; alanine-synthesizing transaminase: CYG50_02690.
2-Oxoglutarate <=> Succinyl-CoA. 2-Oxoglutarate + CoA + NAD+ <=> Succinyl-CoA + CO2 + NADH + H+ (R08549, EC 1.2.1.105). Catalysed by 2-oxoglutarate dehydrogenase E1 component: sucA (CYG50_10310); dihydrolipoyl dehydrogenase: lpdA; 2-oxoglutarate dehydrogenase E2 component (dihydrolipoamide succinyltransferase): odhB (CYG50_10305).
L-Glutamate <=> 2-Oxoglutarate. 2 L-Glutamate + NADP+ <=> L-Glutamine + 2-Oxoglutarate + NADPH + H+ (R00114, EC 1.4.1.13). Catalysed by glutamate synthase (NADPH) small chain: CYG50_19950.
L-Glutamate <=> L-Glutamyl 5-phosphate. ATP + L-Glutamate <=> ADP + L-Glutamyl 5-phosphate (R00239, EC 2.7.2.11). Catalysed by glutamate 5-kinase: proB (CYG50_10920).
L-Glutamate <=> N-Acetyl-L-glutamate. Acetyl-CoA + L-Glutamate <=> CoA + N-Acetyl-L-glutamate (R00259, EC 2.3.1.1). Catalysed by amino-acid N-acetyltransferase: CYG50_20635.
N-Acetyl-L-glutamate <=> N-Acetyl-L-glutamate 5-phosphate. ATP + N-Acetyl-L-glutamate <=> ADP + N-Acetyl-L-glutamate 5-phosphate (R02649, EC 2.7.2.8). Catalysed by acetylglutamate kinase: argB (CYG50_17180).
Uroporphyrinogen I <=> Coproporphyrinogen I. Uroporphyrinogen I <=> Coproporphyrinogen I + 4 CO2 (R04972, EC 4.1.1.37). Catalysed by uroporphyrinogen decarboxylase: hemE.
Heme <=> Heme O. Heme + H2O + trans,trans-Farnesyl diphosphate <=> Heme O + Diphosphate (R07411, EC 2.5.1.141). Catalysed by heme o synthase: cyoE (CYG50_11915).
3-Phospho-D-glycerate <=> 3-Phospho-D-glyceroyl phosphate. ATP + 3-Phospho-D-glycerate <=> ADP + 3-Phospho-D-glyceroyl phosphate (R01512, EC 2.7.2.3). Catalysed by phosphoglycerate kinase: CYG50_11680.
3-Phospho-D-glycerate <=> 3-Phosphonooxypyruvate. 3-Phospho-D-glycerate + NAD+ <=> 3-Phosphonooxypyruvate + NADH + H+ (R01513, EC 1.1.1.95). Catalysed by D-3-phosphoglycerate dehydrogenase / 2-oxoglutarate reductase: serA (CYG50_22765).
L-Serine <=> Pyruvate. L-Serine <=> Pyruvate + Ammonia (R00220, EC 4.3.1.17, 4.3.1.19). Catalysed by L-serine dehydratase: CYG50_04490, CYG50_09740; threonine dehydratase: ilvA (CYG50_17595).
L-Serine <=> O-Phospho-L-serine. O-Phospho-L-serine + H2O <=> L-Serine + Orthophosphate (R00582, EC 3.1.3.3). Catalysed by phosphoserine phosphatase: CYG50_12455.
O-Phospho-L-serine <=> 3-Phosphonooxypyruvate. O-Phospho-L-serine + 2-Oxoglutarate <=> 3-Phosphonooxypyruvate + L-Glutamate (R04173, EC 2.6.1.52). Catalysed by phosphoserine aminotransferase: serC (CYG50_09430).
L-Cystathionine <=> L-Cysteine. L-Cystathionine + H2O <=> L-Cysteine + Ammonia + 2-Oxobutanoate (R01001, EC 4.4.1.1). Catalysed by cystathionine gamma-lyase: CYG50_22090.
L-Cystathionine <=> L-Homocysteine. L-Cystathionine + H2O <=> L-Homocysteine + Ammonia + Pyruvate (R01286, EC 4.4.1.13). Catalysed by cysteine-S-conjugate beta-lyase: metC (CYG50_12205), CYG50_22105.
L-Homocysteine <=> L-Methionine. 5-Methyltetrahydrofolate + L-Homocysteine <=> Tetrahydrofolate + L-Methionine (R00946, EC 2.1.1.13). Catalysed by 5-methyltetrahydrofolate--homocysteine methyltransferase: metH (CYG50_13970).
2-(2'-Methylthio)ethylmalic acid <=> 3-(2'-Methylthio)ethylmalic acid (R08620, EC 4.2.1.170). Catalysed by 3-isopropylmalate/(R)-2-methylmalate dehydratase large subunit: leuC.
2-Oxo-5-methylthiopentanoic acid <=> Homomethionine. 2-Oxo-5-methylthiopentanoic acid + L-Amino acid <=> Homomethionine + 2-Oxo acid (R08622, EC 2.6.1.-). Catalysed by branched-chain amino acid aminotransferase: CYG50_17585.
L-Homocysteine <=> L-Methionine. 5-Methyltetrahydropteroyltri-L-glutamate + L-Homocysteine <=> Tetrahydropteroyltri-L-glutamate + L-Methionine (R04405, EC 2.1.1.14). Catalysed by 5-methyltetrahydropteroyltriglutamate--homocysteine methyltransferase: CYG50_05950, metE (CYG50_13275).
D-Glycerate <=> 2-Phospho-D-glycerate. D-Glycerate + ATP <=> 2-Phospho-D-glycerate + ADP (R08572, EC 2.7.1.165). Catalysed by glycerate 2-kinase: CYG50_18810.
2-Phospho-D-glycerate <=> Phosphoenolpyruvate. 2-Phospho-D-glycerate <=> Phosphoenolpyruvate + H2O (R00658, EC 4.2.1.11). Catalysed by enolase 1/2/3: CYG50_21445.
2-Phospho-D-glycerate <=> 3-Phospho-D-glycerate (R01518, EC 5.4.2.11). Catalysed by 2,3-bisphosphoglycerate-dependent phosphoglycerate mutase: gpmA (CYG50_10200); 2,3-bisphosphoglycerate-dependent phosphoglycerate mutase: gpmB (CYG50_12410).
Ammonia <=> Carbamoyl phosphate. ATP + Ammonia + HCO3- <=> ADP + Carbamoyl phosphate + H2O (R00150, EC 2.7.2.2). Catalysed by carbamate kinase: CYG50_15190.
Ammonia <=> L-Glutamine. L-Glutamine + H2O <=> L-Glutamate + Ammonia (R00256, EC 3.5.1.2, 6.3.5.5). Catalysed by glutaminase: glsB (CYG50_11110); carbamoyl-phosphate synthase large subunit: carB; carbamoyl-phosphate synthase small subunit: carA.
L-Proline <=> (S)-1-Pyrroline-5-carboxylate. L-Proline + NAD+ <=> (S)-1-Pyrroline-5-carboxylate + NADH + H+ (R01248, EC 1.5.1.2). Catalysed by pyrroline-5-carboxylate reductase: CYG50_11080.
L-Proline <=> (S)-1-Pyrroline-5-carboxylate. L-Proline + NADP+ <=> (S)-1-Pyrroline-5-carboxylate + NADPH + H+ (R01251, EC 1.5.1.2). Catalysed by pyrroline-5-carboxylate reductase: CYG50_11080.
L-Proline <=> (S)-1-Pyrroline-5-carboxylate. L-Proline + Quinone <=> (S)-1-Pyrroline-5-carboxylate + Hydroquinone (R01253, EC 1.5.5.2). Catalysed by RHH-type transcriptional regulator, proline utilization regulon repressor / proline dehydrogenase / delta 1-pyrroline-5-carboxylate dehydrogenase: putA (CYG50_08900).
ATP + Glycerol <=> ADP + sn-Glycerol 3-phosphate (R00847, EC 2.7.1.30). Catalysed by glycerol kinase: glpK (CYG50_17060), CYG50_21550.
Phosphatidate <=> CDP-diacylglycerol. CDP-diacylglycerol + H2O <=> CMP + Phosphatidate (R01797, EC 3.6.1.26). Catalysed by CDP-diacylglycerol pyrophosphatase: CYG50_17995.
CDP-diacylglycerol <=> Phosphatidylserine. CDP-diacylglycerol + L-Serine <=> CMP + Phosphatidylserine (R01800, EC 2.7.8.8). Catalysed by CDP-diacylglycerol---serine O-phosphatidyltransferase: pssA (CYG50_10710).
Phosphatidylserine <=> Phosphatidylethanolamine. Phosphatidylserine <=> Phosphatidylethanolamine + CO2 (R02055, EC 4.1.1.65). Catalysed by phosphatidylserine decarboxylase: psd (CYG50_17870).
Phosphatidate <=> CDP-diacylglycerol. CTP + Phosphatidate <=> Diphosphate + CDP-diacylglycerol (R01799, EC 2.7.7.41). Catalysed by phosphatidate cytidylyltransferase: CYG50_17000, cdsA (CYG50_20785).
Phosphatidate <=> 1-Acyl-sn-glycerol 3-phosphate. Phosphatidate + CoA <=> 1-Acyl-sn-glycerol 3-phosphate + Acyl-CoA (R02241, EC 2.3.1.51). Catalysed by 1-acyl-sn-glycerol-3-phosphate acyltransferase: CYG50_20485.
1,2-Diacyl-sn-glycerol <=> Phosphatidate. ATP + 1,2-Diacyl-sn-glycerol <=> ADP + Phosphatidate (R02240, EC 2.7.1.107). Catalysed by diacylglycerol kinase (ATP): CYG50_13930.
Phosphatidylcholine <=> (9Z,12Z,15Z)-Octadecatrienoic acid. Phosphatidylcholine + H2O <=> 1-Acyl-sn-glycero-3-phosphocholine + (9Z,12Z,15Z)-Octadecatrienoic acid (R07859, EC 3.1.1.4). Catalysed by phospholipase A1/A2: pldA (CYG50_17835).
